SRR9206259.asm1 (Gibbons-Lab/2021_microbiome_course_data): Pyruvate metabolism
Organism: an organism or community that the file does not name
20 reactions and 24 genes.
The model file names no subsystems; reactions are grouped by the subsystem or pathway that their identifiers have in BiGG, VMH, KEGG or MetaCyc, so a group may be only a fragment of its pathway.

1. AADb
   Acetate + ATP ⇌ Acetyl-adenylate + Diphosphate  (cytosol)
   Genes: k141_0_140

2. AADa
   Acetyl-adenylate + CoA ⇌ Acetyl-CoA + AMP  (cytosol)
   Genes: k141_0_140

3. Acetaldehyde dehydrogenase (acetylating) (ACALD), EC 1.2.1.10
   Acetaldehyde + CoA + NAD+ ⇌ Acetyl-CoA + H+ + NADH  (cytosol)
   Genes: k141_0_54 or k141_19_27

4. Phosphotransacetylase (PTAr), EC 2.3.1.8
   Acetyl-CoA + Phosphate ⇌ Acetyl phosphate + CoA  (cytosol)
   Genes: k141_29_60 or k141_48_40

5. Acetate kinase (ACKr), EC 2.7.2.1, 2.7.2.15
   Acetate + ATP ⇌ Acetyl phosphate + ADP  (cytosol)
   Genes: k141_29_61 or k141_36_25

6. Succinyl-CoA:acetate CoA transferase (SUCOAACTr), EC 2.8.3.18
   Acetate + Succinyl-CoA ⇌ Acetyl-CoA + Succinate  (cytosol)
   Genes: k141_74_154

7. Acetyl-CoA synthetase (ACS), EC 6.2.1.1
   Acetate + ATP + CoA → Acetyl-CoA + AMP + Diphosphate  (cytosol)
   Genes: k141_0_140

8. Aldose reductase (acetol) (ALR3)
   Acetol cytosol + H+ + NADPH → (S)-Propane-1,2-diol + NADP+  (cytosol)
   Genes: k141_40_95 or k141_59_113

9. Sodium transport out via ABC system (NAabcO), EC 3.6.3.15, 3.6.3.7
   ATP [cytosol] + H2O [cytosol] + Sodium [cytosol] → ADP [cytosol] + H+ [cytosol] + Sodium [extracellular space] + Phosphate [cytosol]
   Genes: k141_40_114 or (k141_74_123 and k141_74_124)

10. Oxaloacetate decarboxylase (OAADC), EC 1.1.1.38, 1.1.1.40, 4.1.1.3
   H+ + Oxaloacetate → CO2 + Pyruvate  (cytosol)
   Genes: k141_48_40 or (k141_51_101 and k141_51_39)

11. D3AIBT
   D-3-Amino-isobutanoate + Pyruvate ⇌ 2-Methyl-3-oxopropanoate + L-Alanine  (cytosol)

12. D-lactate dehydrogenase (LDH_D), EC 1.1.1.28
   D-Lactate + NAD+ ⇌ H+ + NADH + Pyruvate  (cytosol)
   Genes: k141_59_116

13. Pyruvate formate lyase (PFL), EC 2.3.1.54
   CoA + Pyruvate → Acetyl-CoA + Formate  (cytosol)
   Genes: k141_39_17 or k141_39_18 or k141_64_236 or (k141_39_17 and k141_39_18) or (k141_39_18 and k141_64_235) or (k141_64_235 and k141_64_236)

14. Pyruvate flavodoxin oxidoreductase (PFOR), EC 1.2.7.-, 1.2.7.1
   CoA + Flavodoxin (oxidized) - obsolete + H+ + Pyruvate → Acetyl-CoA + CO2 + Flavodoxin (reduced) - obsolete  (cytosol)
   Genes: k141_29_28

15. Oxaloacetate decarboxylase sodium pump (OAADCS)
   H+ [cytosol] + 2 Sodium [cytosol] + Oxaloacetate [cytosol] → CO2 [cytosol] + 2 Sodium [periplasm] + Pyruvate [cytosol]
   Genes: k141_51_101 and k141_51_39

16. Alcohol dehydrogenase  reverse rxn  acetaldehyde   ethanol (ALCD2ir), EC 1.1.1.1, 1.1.1.71
   Acetaldehyde + H+ + NADH ⇌ Ethanol + NAD+  (cytosol)
   Genes: k141_19_27

17. Alcohol dehydrogenase (ethanol) (ALCD2x), EC 1.1.1.1, 1.1.1.71
   Ethanol + NAD+ ⇌ Acetaldehyde + H+ + NADH  (cytosol)
   Genes: k141_0_54 or k141_19_27

18. D-Lactaldehyde NAD+ oxidoreductase (glutathione-formylating) (LALDO)
   Reduced glutathione + D-Lactaldehyde + NAD+ ⇌ H+ + (R)-S-Lactoylglutathione + NADH  (cytosol)

19. MLG
   Reduced glutathione + H+ + Methylglyoxal → S-lactoyl-glutathione  (cytosol)
   Genes: k141_46_36 or k141_59_57

20. SLGH
   H2O + S-lactoyl-glutathione → Reduced glutathione + 2 H+ + D-Lactate  (cytosol)
   Genes: k141_56_44